2-Oxocarboxylic acid metabolism - Palaeococcus pacificus
KEGG pathway ppac01210
Organism: Palaeococcus pacificus (Prokaryotes > Archaea > Methanobacteriota > Palaeococcus)
Projected from a reference pathway through KEGG orthologs, so not all of it need apply to this organism.
Class: Pathway map

Reactions
N-Acetylornithine => L-Ornithine. N-Acetylornithine + H2O <=> Acetate + L-Ornithine (R00669, EC 3.5.1.16). Catalysed by acetylornithine deacetylase: PAP_04235.
Links 2-Oxoglutarate + L-Phenylalanine and L-Glutamate + Phenylpyruvate. L-Phenylalanine + 2-Oxoglutarate <=> Phenylpyruvate + L-Glutamate (R00694, EC 2.6.1.1). Catalysed by aspartate aminotransferase: PAP_05920.
Links 2-Oxoglutarate + L-Tyrosine and L-Glutamate + 3-(4-Hydroxyphenyl)pyruvate. L-Tyrosine + 2-Oxoglutarate <=> 3-(4-Hydroxyphenyl)pyruvate + L-Glutamate (R00734, EC 2.6.1.1). Catalysed by aspartate aminotransferase: PAP_05920.
2-Oxoglutarate => Succinyl-CoA. 2 Reduced ferredoxin + Succinyl-CoA + CO2 + 2 H+ <=> 2 Oxidized ferredoxin + 2-Oxoglutarate + CoA (R01197, EC 1.2.7.11, 1.2.7.3). Catalysed by 2-oxoglutarate/2-oxoacid ferredoxin oxidoreductase subunit alpha: PAP_03305, PAP_05650, PAP_05665; 2-oxoglutarate/2-oxoacid ferredoxin oxidoreductase subunit beta: PAP_03310, PAP_05655, PAP_05670; 2-oxoglutarate ferredoxin oxidoreductase subunit delta: PAP_05645; 2-oxoglutarate ferredoxin oxidoreductase subunit gamma: PAP_05660, PAP_05675.
2-Oxoadipate <=> L-2-Aminoadipate. L-2-Aminoadipate + 2-Oxoglutarate <=> 2-Oxoadipate + L-Glutamate (R01939, EC 2.6.1.39). Catalysed by 2-aminoadipate transaminase: PAP_04820.
Pyruvate => Acetyl-CoA. 2 Reduced ferredoxin + Acetyl-CoA + CO2 + 2 H+ <=> 2 Oxidized ferredoxin + Pyruvate + CoA (R01196, EC 1.2.7.1, 1.2.7.11). Catalysed by pyruvate ferredoxin oxidoreductase alpha subunit: porA (PAP_04325); pyruvate ferredoxin oxidoreductase beta subunit: PAP_04330; pyruvate ferredoxin oxidoreductase delta subunit: porD (PAP_04320); 2-oxoglutarate/2-oxoacid ferredoxin oxidoreductase subunit alpha: PAP_03305, PAP_05650, PAP_05665; 2-oxoglutarate/2-oxoacid ferredoxin oxidoreductase subunit beta: PAP_03310, PAP_05655, PAP_05670; 2-oxoisovalerate/pyruvate ferredoxin oxidoreductase gamma subunit: PAP_04300.
3-Methyl-2-oxobutanoic acid => 2-Methylpropanoyl-CoA. 3-Methyl-2-oxobutanoic acid + CoA + 2 Oxidized ferredoxin <=> 2-Methylpropanoyl-CoA + CO2 + 2 Reduced ferredoxin + H+ (R07160, EC 1.2.7.7). Catalysed by 2-oxoisovalerate ferredoxin oxidoreductase alpha subunit: porA (PAP_04310); 2-oxoisovalerate ferredoxin oxidoreductase beta subunit: PAP_04315; 2-oxoisovalerate ferredoxin oxidoreductase delta subunit: vorD (PAP_04305); 2-oxoisovalerate/pyruvate ferredoxin oxidoreductase gamma subunit: PAP_04300.
2-Oxobutanoate => Propanoyl-CoA. 2 Oxidized ferredoxin + 2-Oxobutanoate + CoA <=> 2 Reduced ferredoxin + Propanoyl-CoA + CO2 + 2 H+ (R01199, EC 1.2.7.1). Catalysed by pyruvate ferredoxin oxidoreductase alpha subunit: porA; pyruvate ferredoxin oxidoreductase beta subunit: PAP_04330; pyruvate ferredoxin oxidoreductase delta subunit: porD; 2-oxoisovalerate/pyruvate ferredoxin oxidoreductase gamma subunit: PAP_04300.
(S)-3-Methyl-2-oxopentanoic acid => (S)-2-Methylbutanoyl-CoA. (S)-3-Methyl-2-oxopentanoic acid + CoA + 2 Oxidized ferredoxin <=> (S)-2-Methylbutanoyl-CoA + CO2 + 2 Reduced ferredoxin + H+ (R08567, EC 1.2.7.7). Catalysed by 2-oxoisovalerate ferredoxin oxidoreductase alpha subunit: porA; 2-oxoisovalerate ferredoxin oxidoreductase beta subunit: PAP_04315; 2-oxoisovalerate ferredoxin oxidoreductase delta subunit: vorD; 2-oxoisovalerate/pyruvate ferredoxin oxidoreductase gamma subunit: PAP_04300.
Oxaloacetate <=> L-Aspartate. L-Aspartate + 2-Oxoglutarate <=> Oxaloacetate + L-Glutamate (R00355, EC 2.6.1.1). Catalysed by aspartate aminotransferase: PAP_05920.
4-Methyl-2-oxopentanoate => 3-Methylbutanoyl-CoA. 4-Methyl-2-oxopentanoate + CoA + 2 Oxidized ferredoxin <=> 3-Methylbutanoyl-CoA + CO2 + 2 Reduced ferredoxin + H+ (R08566, EC 1.2.7.7). Catalysed by 2-oxoisovalerate ferredoxin oxidoreductase alpha subunit: porA; 2-oxoisovalerate ferredoxin oxidoreductase beta subunit: PAP_04315; 2-oxoisovalerate ferredoxin oxidoreductase delta subunit: vorD; 2-oxoisovalerate/pyruvate ferredoxin oxidoreductase gamma subunit: PAP_04300.
L-Alanine <=> Pyruvate. L-Alanine + Glyoxylate <=> Pyruvate + Glycine (R00369, EC 2.6.1.-). Catalysed by 2-aminoadipate transaminase: PAP_04820.

Modules complete in this genome
Pyruvate oxidation, pyruvate => acetyl-CoA (M00307)
